Retinol metabolism in Latilactobacillus sakei
Subsystem of Lactobacillus sakei strain MFPB16A1401 (Tjmoutinho/Lactobacillus), a genome-scale metabolic model of Latilactobacillus sakei. It holds 4 reactions and 6 genes.
The model file names no subsystems; reactions are grouped by the subsystem or pathway that their identifiers have in BiGG, VMH, KEGG or MetaCyc, so a group may be only a fragment of its pathway.

1. Palmitoyl-CoA:retinol O-acyltransferase, EC 2.3.1.76
   Palmitoyl-CoA + Retinol <=> CoA + Retinol palmitate  (cytosol)
   Genes: 1599__SBML_DOTFSBML_DOT__peg_._1409

2. Acyl-CoA:retinol O-acyltransferase, EC 2.3.1.76
   Retinol + Acyl-CoA <=> CoA + H+ + Retinyl ester  (cytosol)
   Genes: 1599__SBML_DOTFSBML_DOT__peg_._1409

3. Retinol:NAD+ oxidoreductase, EC 1.1.1.1, 1.1.1.105
   NAD + Retinol <=> NADH + H+ + Retinal  (cytosol)
   Genes: 1599__SBML_DOTFSBML_DOT__peg_._1000 or 1599__SBML_DOTFSBML_DOT__peg_._114 or 1599__SBML_DOTFSBML_DOT__peg_._1792 or 1599__SBML_DOTFSBML_DOT__peg_._394 or 1599__SBML_DOTFSBML_DOT__peg_._558

4. Palmitoyl-CoA:retinol O-acyltransferase, EC 2.3.1.76
   Palmitoyl-CoA + 11-cis-Retinol <=> CoA + 11-cis-Retinyl palmitate  (cytosol)
   Genes: 1599__SBML_DOTFSBML_DOT__peg_._1409

Genes: 1599__SBML_DOTFSBML_DOT__peg_._1409, 1599__SBML_DOTFSBML_DOT__peg_._1000, 1599__SBML_DOTFSBML_DOT__peg_._114, 1599__SBML_DOTFSBML_DOT__peg_._1792, 1599__SBML_DOTFSBML_DOT__peg_._394, 1599__SBML_DOTFSBML_DOT__peg_._558